Leifsonia xyli subsp. xyli str. CTCB07 SEED model (ModelSEED/ProjectNotebooks): Chitin and N-acetylglucosamine utilization
Organism: Leifsonia xyli subsp. xyli str. CTCB07
3 reactions and 4 genes.

1. Hexosaminidase, EC 3.2.1.52
   H2O + Chitobiose <=> 2 N-Acetyl-D-glucosamine  (cytosol)
   Genes: peg.1046

2. N-Acetyl-D-glucosamine-6-phosphate amidohydrolase, EC 3.5.1.25
   H2O + N-Acetyl-D-glucosamine 6-phosphate <=> Acetate + D-Glucosamine phosphate  (cytosol)
   Genes: peg.1130

3. D-Glucosamine-6-phosphate ketol-isomerase(deaminating), EC 3.5.99.6
   H2O + D-Glucosamine phosphate => NH3 + D-fructose-6-phosphate  (cytosol)
   Genes: peg.1011 or peg.1091

Genes: peg.1046, peg.1130, peg.1011, peg.1091